A KEGG organism pathway
Organism: Hydrogenophaga sp. YM1 (Prokaryotes > Bacteria > Betaproteobacteria > Hydrogenophaga)
Genes are placed on KEGG's reference pathway by orthology. The organism may not use every step.

[Genes]
  rnc (JNX00_15885): (GenBank) ribonuclease III [K03685; EC 3.1.26.3]
  orn (JNX00_06485): (GenBank) oligoribonuclease [K13288; EC 3.1.-.-]

Name of this pathway: Ribosome biogenesis in eukaryotes - Hydrogenophaga sp. YM1
KEGG pathway hyy03008
Class: Genetic Information Processing > Translation
